Reactions with no subsystem in Escherichia coli MP021017 6
Subsystem of AGORA2 Escherichia coli MP021017 6, a genome-scale metabolic model of Escherichia coli MP021017 6, version 2.01. It holds 39 reactions and 18 genes.

reaction | equation | compartment | EC | gene rule | PMID
ATP synthase (four protons for one ATP), periplasmatic | ADP [cytosol] + 4 H+ [periplasm] + phosphate [cytosol] → ATP [cytosol] + H2O [cytosol] + 3 H+ [cytosol] | several | - | - | -
cytochrome oxidase bd (ubiquinol-8: 2 protons), periplasmatic | 2 H+ [cytosol] + 0.5 O2 [cytosol] + Ubiquinol-8 [cytosol] → H2O [cytosol] + 2 H+ [periplasm] + Ubiquinone-8 [cytosol] | several | - | - | -
formate dehydrogenase (quinone-8: 2 protons), periplasmatic | Formate [cytosol] + 3 H+ [cytosol] + Ubiquinone-8 [cytosol] → CO2 [cytosol] + 2 H+ [periplasm] + Ubiquinol-8 [cytosol] | several | - | - | -
FMNH2-dependent monooxygenase | Reduced FMN + Isethionic acid + O2 → FMN + glycolaldehyde + H2O + H+ + Sulfite | cytosol | 1.14.14.5 | ECMP0210176_RS05165 | -
FMNH2-dependent monooxygenase (methanesulfonate) | Reduced FMN + methanesulfonate + O2 → formaldehyde + FMN + H2O + H+ + Sulfite | cytosol | 1.14.14.34, 1.14.14.5, 1.14.14. | ECMP0210176_RS05165 | -
FMNH2-dependent monooxygenase (ethanesulfonate) | ethanesulfonate + Reduced FMN + O2 → Acetaldehyde + FMN + H2O + H+ + Sulfite | cytosol | - | ECMP0210176_RS05165 | -
FMNH2-dependent monooxygenase (butanesulfonate) | butanesulfonate + Reduced FMN + O2 → Butanal + FMN + H2O + H+ + Sulfite | cytosol | 1.14.14.5 | ECMP0210176_RS05165 | -
FMN-dependent monooxygenase (hexanesulfonate) | Reduced FMN + hexanesulfonate + O2 → FMN + H2O + H+ + hexanal + Sulfite | cytosol | - | ECMP0210176_RS05165 | -
FMNH2-dependent monooxygenase (sulfoacetate) | Reduced FMN + O2 + sulfoacetate → FMN + glyoxylate + H2O + H+ + Sulfite | cytosol | - | ECMP0210176_RS05165 | -
Fe2 NAD oxidoreductase | 2 Fe2+ + H+ + NAD+ ⇌ 2 Fe3+ + NADH | cytosol | - | ECMP0210176_RS04525 | -
bio1 | 0.0030965 10-Formyltetrahydrofolate + 0.0030965 2-Demethylmenaquinone 8 + 0.0030965 5-Methyltetrahydrofolate + 0.0030965 acyl carrier protein + 0.025011 Peptidoglycan polymer (n subunits) + 0.0030965 Adenosylcobalamin + 0.42793 L-alanine + 0.0030965 S-Adenosyl-L-methionine + 0.2467 L-arginine + 0.20083 L-asparagine + 0.20083 L-aspartate + 40.1102 ATP + 0.0030965 calcium(2+) + 0.0030965 Chloride + 0.010648 cardiolipin (tetraoctadecanoyl, n-C18:0) + 0.010648 cardiolipin (14-methyl-hexadecanoyl, anteiso-C17) + 0.010648 cardiolipin (15-methyl-hexadecanoyl, iso-C17) + 0.0030965 CoA + 0.0030965 Co2+ + 0.025011 core oligosaccharide lipid A + 0.084104 CTP + 0.0030965 Cu2+ + 0.076147 L-cysteine + 0.01586 dATP + 0.016181 dCTP + 0.016181 dGTP + DNA replication + 0.02504 dTDP-L-rhamnose + 0.01586 dTTP + 0.0030965 FAD + 0.0030965 Fe2+ + 0.0030965 Fe3+ + 0.21909 L-glutamine + 0.21909 L-glutamate + 0.50987 Glycine + 0.0030965 Reduced glutathione + 0.13541 GTP + 35.5403 H2O + 0.079264 L-histidine + 0.2418 L-isoleucine + 0.0030965 potassium + 0.02504 KDO(2)-lipid IV(A) with laurate + 0.37539 L-leucine + 0.28544 L-lysine + 0.1278 L-methionine + 0.0030965 magnesium + 0.0030965 Mn2+ + 0.0030965 Menaquinone 8 + 0.0030965 NAD+ + 0.0030965 NADP+ + 0.010648 phosphatidylethanolamine (dioctadecanoyl, n-C18:0) + 0.010648 Phosphatidylethanolamine (14-methyl-hexadecanoyl, anteiso-C17) + 0.010648 Phosphatidylethanolamine (15-methyl-hexadecanoyl, iso-C17) + 0.010648 Phosphatidylglycerol (dioctadecanoyl, n-C18:0) + 0.010648 Phosphatidylglycerol (14-methyl-hexadecanoyl, anteiso-C17) + 0.010648 Phosphatidylglycerol (15-methyl-hexadecanoyl, iso-C17) + 0.15452 L-phenylalanine + 0.0030965 Protoheme + 0.18435 L-proline + Protein biosynthesis + 0.0030965 Putrescine + 0.0030965 Pyridoxal 5-phosphate + 0.0030965 Ubiquinone-8 + 0.0030965 Riboflavin + RNA transcription + 0.17946 L-serine + 0.0030965 Siroheme + 0.0030965 sulfate + 0.0030965 Spermidine + 0.0030965 5,6,7,8-Tetrahydrofolate + 0.0030965 Thiamine diphosphate + 0.21107 L-threonine + 0.047202 L-tryptophan + 0.12068 L-tyrosine + 0.025011 Undecaprenyl diphosphate + 0.090832 UTP + 0.35223 L-valine + 0.0030965 Zinc → 0.025011 Peptidoglycan polymer (n-1 subunits) + 40 ADP + 0.0030965 apoprotein + Produced biomass + 0.0030965 Cobinamide + 0.0030965 5,6-Dimethylbenzimidazole + 40 H+ + 39.9969 phosphate + 0.4846 Diphosphate | cytosol | - | - | -
flavin reductase (NAD) | H+ + NADH + Riboflavin → NAD+ + Reduced riboflavin | cytosol | 1.5.1.36, 1.5.1.41 | ECMP0210176_RS02840 | -
frdo | Reduced ferredoxin + NADP+ → Oxidized ferredoxin + H+ + NADPH | cytosol | 1.18.1.2 | ECMP0210176_RS22415 or WP_001411957.1 or WP_001287031.1 | -
hydrogen:ferredoxin oxidoreductase | Reduced ferredoxin → Oxidized ferredoxin + Hydrogen | cytosol | 1.12.7.2 | - | -
hydrogenase (ubiquinone-8: 2 protons), periplasmatic | Hydrogen [cytosol] + 2 H+ [cytosol] + Ubiquinone-8 [cytosol] → 2 H+ [periplasm] + Ubiquinol-8 [cytosol] | several | - | - | -
Hydrogenase (menaquinone8: 2 protons), periplasmatic | Hydrogen [cytosol] + 2 H+ [cytosol] + Menaquinone 8 [cytosol] → 2 H+ [periplasm] + Menaquinol 8 [cytosol] | several | - | - | -
Cytochrome oxidase, proton pump (Menaquinol), periplasmatic | 4 H+ [cytosol] + Menaquinol 8 [cytosol] + 0.5 O2 [cytosol] → H2O [cytosol] + 4 H+ [periplasm] + Menaquinone 8 [cytosol] | several | - | - | -
NADH dehydrogenase (menaquinone-8 & 0 protons) | H+ + Menaquinone 8 + NADH → Menaquinol 8 + NAD+ | cytosol | 1.6.5.3 | WP_001410787.1 or WP_001295439.1 or ECMP0210176_RS06100 | -
cytochrome oxidase bd (menaquinol-8: 2 protons), periplasmatic | 2 H+ [cytosol] + Menaquinol 8 [cytosol] + 0.5 O2 [cytosol] → H2O [cytosol] + 2 H+ [periplasm] + Menaquinone 8 [cytosol] | several | - | - | -
Dimethyl sulfoxide reductase (Menaquinol 8) | Dimethyl sulfoxide + Menaquinol 8 → Dimethyl sulfide + H2O + Menaquinone 8 | cytosol | 1.8.5.3 | ECMP0210176_RS04965 and ECMP0210176_RS04960 and ECMP0210176_RS04955 | -
Dimethyl sulfoxide reductase (Menaquinol), periplasmatic | Dimethyl sulfoxide [periplasm] + Menaquinol 8 [cytosol] → Dimethyl sulfide [periplasm] + H2O [periplasm] + Menaquinone 8 [cytosol] | several | - | - | -
Ammonia-forming cytochrome c nitrite reductase, periplasmic (Menaquinol), periplasmatic | 2 H+ [periplasm] + 3 Menaquinol 8 [cytosol] + Nitrite [periplasm] → 2 H2O [periplasm] + 3 Menaquinone 8 [cytosol] + Ammonium [periplasm] | several | - | - | -
Nitrate reductase (Menaquinol-8), periplasmatic | 2 H+ [cytosol] + Menaquinol 8 [cytosol] + Nitrate [cytosol] → H2O [cytosol] + 2 H+ [periplasm] + Menaquinone 8 [cytosol] + Nitrite [cytosol] | several | - | - | -
Cytochrome c nitrite reductase | 6 Ferricytochrome c + 2 H2O + Ammonium ⇌ 6 Ferrocytochrome C + 8 H+ + Nitrite | cytosol | 1.7.2.2 | ECMP0210176_RS23180 | -
Respiratory nitrate reductase, periplasmic (Menaquinol), periplasmatic | Menaquinol 8 [cytosol] + Nitrate [periplasm] → H2O [periplasm] + Menaquinone 8 [cytosol] + Nitrite [periplasm] | several | - | - | -
Ammonia-forming cytochrome c nitrite reductase, periplasmic (Ubiquinol), periplasmatic | 2 H+ [periplasm] + Nitrite [periplasm] + 3 Ubiquinol-8 [cytosol] → 2 H2O [periplasm] + Ammonium [periplasm] + 3 Ubiquinone-8 [cytosol] | several | - | - | -
Trimethylamine N-oxide reductase (menaquinol 8) | H+ + Menaquinol 8 + Trimethylamine N-oxide → H2O + Menaquinone 8 + trimethylamine | cytosol | 1.6.6.9 | ECMP0210176_RS04955 and ECMP0210176_RS04960 and ECMP0210176_RS04965 | -
Trimethylamine N-oxide reductase menaquinol 8 (extracellular) irreversible, periplasmatic | H+ [periplasm] + Menaquinol 8 [cytosol] + Trimethylamine N-oxide [periplasm] → H2O [periplasm] + Menaquinone 8 [cytosol] + trimethylamine [periplasm] | several | - | - | -
Trimethylamine N-oxide reductase demethylmenaquinol 8 (extracellular), periplasmatic | 2-Demethylmenaquinol 8 [cytosol] + H+ [periplasm] + Trimethylamine N-oxide [periplasm] ⇌ 2-Demethylmenaquinone 8 [cytosol] + H2O [periplasm] + trimethylamine [periplasm] | several | - | - | -
Hydrogenase (Demethylmenaquinone-8: 2 protons) | 2-Demethylmenaquinone 8 + Hydrogen → 2-Demethylmenaquinol 8 | cytosol | 1.12.99.6 | (ECMP0210176_RS17375 or ECMP0210176_RS05390) and (ECMP0210176_RS05395 or ECMP0210176_RS17360) | -
Dimethyl sulfoxide reductase (Demethylmenaquinol 8) | 2-Demethylmenaquinol 8 + Dimethyl sulfoxide → 2-Demethylmenaquinone 8 + Dimethyl sulfide + H2O | cytosol | 1.8.5.3 | ECMP0210176_RS04965 and ECMP0210176_RS04960 and ECMP0210176_RS04955 | -
NADH dehydrogenase (demethylmenaquinone-8 & 0 protons) | 2-Demethylmenaquinone 8 + H+ + NADH → 2-Demethylmenaquinol 8 + NAD+ | cytosol | 1.6.5.3 | ECMP0210176_RS06100 or WP_001410787.1 or WP_001295439.1 | -
Dimethyl sulfoxide reductase (2-demethylmenaquinone), periplasmatic | 2-Demethylmenaquinol 8 [cytosol] + Dimethyl sulfoxide [periplasm] → 2-Demethylmenaquinone 8 [cytosol] + Dimethyl sulfide [periplasm] + H2O [periplasm] | several | - | - | -
Trimethylamine N-oxide reductase (demethylmenaquinol 8) | 2-Demethylmenaquinol 8 + H+ + Trimethylamine N-oxide → 2-Demethylmenaquinone 8 + H2O + trimethylamine | cytosol | 1.6.6.9 | ECMP0210176_RS04955 and ECMP0210176_RS04960 and ECMP0210176_RS04965 | -
NADH dehydrogenase (ubiquinone-8 ) | H+ + NADH + Ubiquinone-8 → NAD+ + Ubiquinol-8 | cytosol | 1.6.5.3 | ECMP0210176_RS06100 or WP_001295439.1 or WP_001410787.1 | -
NADH dehydrogenase (ubiquinone-8 & 3.5 protons), periplasmatic | 4.5 H+ [cytosol] + NADH [cytosol] + Ubiquinone-8 [cytosol] → 3.5 H+ [periplasm] + NAD+ [cytosol] + Ubiquinol-8 [cytosol] | several | - | - | -
Nitrate reductase (Ubiquinol-8), periplasmatic | 2 H+ [cytosol] + Nitrate [cytosol] + Ubiquinol-8 [cytosol] → H2O [cytosol] + 2 H+ [periplasm] + Nitrite [cytosol] + Ubiquinone-8 [cytosol] | several | - | - | -
Respiratory nitrate reductase, periplasmic (Ubiquinol), periplasmatic | Nitrate [periplasm] + Ubiquinol-8 [cytosol] → H2O [periplasm] + Nitrite [periplasm] + Ubiquinone-8 [cytosol] | several | - | - | -
sn-glycerol 3-phosphate:quinone oxidoreductase | Glycerol 3-phosphate + Chinone ⇌ Dihydroxyacetone phosphate + Hydroquinone | cytosol | - | WP_001686829.1 | -

Genes: ECMP0210176_RS04965, ECMP0210176_RS04960, ECMP0210176_RS04955, ECMP0210176_RS05165, ECMP0210176_RS04525, ECMP0210176_RS02840, ECMP0210176_RS22415, WP_001411957.1, WP_001287031.1, ECMP0210176_RS17375, ECMP0210176_RS05390, ECMP0210176_RS05395, ECMP0210176_RS17360, WP_001410787.1, WP_001295439.1, ECMP0210176_RS06100, ECMP0210176_RS23180, WP_001686829.1